Sphingolipid metabolism in Lactobacillus delbrueckii subsp. lactis
Subsystem of Lactobacillus delbrueckii subsp. lactis strain CNRZ327 (Tjmoutinho/Lactobacillus), a genome-scale metabolic model of Lactobacillus delbrueckii subsp. lactis. It holds 3 reactions and 2 genes.
The model file names no subsystems; reactions are grouped by the subsystem or pathway that their identifiers have in BiGG, VMH, KEGG or MetaCyc, so a group may be only a fragment of its pathway.

1. beta-D-Galactosyl-1,4-beta-D-glucosylceramide galactohydrolase, EC 3.2.1.23
   H2O + LacCer <-> Galactose + Glucocerebroside  (cytosol)
   Genes: 29397_._12_._peg_._1274

2. beta-D-Galactosyl-1,4-beta-D-glucosylceramide galactohydrolase, EC 3.2.1.23
   H2O + LacCer <-> beta D-Galactose + Glucocerebroside  (cytosol)
   Genes: 29397_._12_._peg_._1274

3. Sphingomyelin cholinephosphohydrolase, EC 3.1.4.12
   H2O + Sphingomyelin <-> H+ + Ceramide + Phosphocholine  (cytosol)
   Genes: 29397_._12_._peg_._941